Pathway: Metabolic pathways - Aureimonas altamirensis (part 1 of 6)
KEGG pathway aalm01100
Organism: Aureimonas altamirensis (Prokaryotes > Bacteria > Alphaproteobacteria > Aureimonas)
The steps and any description are KEGG's general ones. This genome's genes are matched to them by orthology.
Only part of this genome's gene assignments is listed here.
Class: Pathway map

## Fatty acid biosynthesis, elongation (module M00083, complete in this genome)
1) Acetyl-[acyl-carrier protein] + Malonyl-[acyl-carrier protein] <=> Acetoacetyl-[acp]. Acetyl-[acyl-carrier protein] + Malonyl-[acyl-carrier protein] <=> Acetoacetyl-[acp] + CO2 + Acyl-carrier protein (R04355, EC 2.3.1.41). Catalysed by 3-oxoacyl-[acyl-carrier-protein] synthase I: fabB (LUX29_00050).
2) Acetoacetyl-[acp] <=> (3R)-3-Hydroxybutanoyl-[acyl-carrier protein]. Reaction R04533.
3) (3R)-3-Hydroxybutanoyl-[acyl-carrier protein] <=> But-2-enoyl-[acyl-carrier protein]. (3R)-3-Hydroxybutanoyl-[acyl-carrier protein] <=> But-2-enoyl-[acyl-carrier protein] + H2O (R04428, EC 4.2.1.59). Catalysed by 3-hydroxyacyl-[acyl-carrier protein] dehydratase / trans-2-decenoyl-[acyl-carrier protein] isomerase: fabA (LUX29_00045); 3-hydroxyacyl-[acyl-carrier-protein] dehydratase: fabZ (LUX29_14980).
4) But-2-enoyl-[acyl-carrier protein] <=> Butyryl-[acp]. Butyryl-[acp] + NAD+ <=> But-2-enoyl-[acyl-carrier protein] + NADH + H+ (R04429, EC 1.3.1.9). Catalysed by enoyl-[acyl-carrier protein] reductase I: fabI (LUX29_00055), fabI (LUX29_09300). Alternatively: Butyryl-[acp] + NADP+ <=> But-2-enoyl-[acyl-carrier protein] + NADPH + H+ (R04430, EC 1.3.1.10). Catalysed by enoyl-[acyl-carrier protein] reductase I: fabI.
5) Butyryl-[acp] + Malonyl-[acyl-carrier protein] <=> 3-Oxohexanoyl-[acp]. Butyryl-[acp] + Malonyl-[acyl-carrier protein] <=> 3-Oxohexanoyl-[acp] + CO2 + Acyl-carrier protein (R04952, EC 2.3.1.41). Catalysed by 3-oxoacyl-[acyl-carrier-protein] synthase I: fabB.
6) 3-Oxohexanoyl-[acp] <=> (3R)-3-Hydroxyhexanoyl-[acyl-carrier protein]. Reaction R04953.
7) (3R)-3-Hydroxyhexanoyl-[acyl-carrier protein] <=> trans-Hex-2-enoyl-[acp]. (3R)-3-Hydroxyhexanoyl-[acyl-carrier protein] <=> trans-Hex-2-enoyl-[acp] + H2O (R04954, EC 4.2.1.59). Catalysed by 3-hydroxyacyl-[acyl-carrier protein] dehydratase / trans-2-decenoyl-[acyl-carrier protein] isomerase: fabA; 3-hydroxyacyl-[acyl-carrier-protein] dehydratase: fabZ.
8) trans-Hex-2-enoyl-[acp] <=> Hexanoyl-[acp]. Hexanoyl-[acp] + NAD+ <=> trans-Hex-2-enoyl-[acp] + NADH + H+ (R04955, EC 1.3.1.9). Catalysed by enoyl-[acyl-carrier protein] reductase I: fabI. Alternatively: Hexanoyl-[acp] + NADP+ <=> trans-Hex-2-enoyl-[acp] + NADPH + H+ (R04956, EC 1.3.1.10). Catalysed by enoyl-[acyl-carrier protein] reductase I: fabI.
9) Hexanoyl-[acp] + Malonyl-[acyl-carrier protein] <=> 3-Oxooctanoyl-[acp]. Hexanoyl-[acp] + Malonyl-[acyl-carrier protein] <=> 3-Oxooctanoyl-[acp] + CO2 + Acyl-carrier protein (R04957, EC 2.3.1.41). Catalysed by 3-oxoacyl-[acyl-carrier-protein] synthase I: fabB.
10) 3-Oxooctanoyl-[acp] <=> (3R)-3-Hydroxyoctanoyl-[acyl-carrier protein]. Reaction R04536.
11) (3R)-3-Hydroxyoctanoyl-[acyl-carrier protein] <=> trans-Oct-2-enoyl-[acp]. (3R)-3-Hydroxyoctanoyl-[acyl-carrier protein] <=> trans-Oct-2-enoyl-[acp] + H2O (R04537, EC 4.2.1.59). Catalysed by 3-hydroxyacyl-[acyl-carrier protein] dehydratase / trans-2-decenoyl-[acyl-carrier protein] isomerase: fabA; 3-hydroxyacyl-[acyl-carrier-protein] dehydratase: fabZ.
12) trans-Oct-2-enoyl-[acp] <=> Octanoyl-[acp]. Octanoyl-[acp] + NAD+ <=> trans-Oct-2-enoyl-[acp] + NADH + H+ (R04958, EC 1.3.1.9). Catalysed by enoyl-[acyl-carrier protein] reductase I: fabI. Alternatively: Octanoyl-[acp] + NADP+ <=> trans-Oct-2-enoyl-[acp] + NADPH + H+ (R04959, EC 1.3.1.10). Catalysed by enoyl-[acyl-carrier protein] reductase I: fabI.
13) Octanoyl-[acp] + Malonyl-[acyl-carrier protein] <=> 3-Oxodecanoyl-[acp]. Octanoyl-[acp] + Malonyl-[acyl-carrier protein] <=> 3-Oxodecanoyl-[acp] + CO2 + Acyl-carrier protein (R04960, EC 2.3.1.41). Catalysed by 3-oxoacyl-[acyl-carrier-protein] synthase I: fabB.
14) 3-Oxodecanoyl-[acp] <=> (3R)-3-Hydroxydecanoyl-[acyl-carrier protein]. Reaction R04534.
15) (3R)-3-Hydroxydecanoyl-[acyl-carrier protein] <=> trans-Dec-2-enoyl-[acp]. (3R)-3-Hydroxydecanoyl-[acyl-carrier protein] <=> trans-Dec-2-enoyl-[acp] + H2O (R04535, EC 4.2.1.59). Catalysed by 3-hydroxyacyl-[acyl-carrier protein] dehydratase / trans-2-decenoyl-[acyl-carrier protein] isomerase: fabA; 3-hydroxyacyl-[acyl-carrier-protein] dehydratase: fabZ.
16) trans-Dec-2-enoyl-[acp] <=> Decanoyl-[acp]. Decanoyl-[acp] + NAD+ <=> trans-Dec-2-enoyl-[acp] + NADH + H+ (R04961, EC 1.3.1.9). Catalysed by enoyl-[acyl-carrier protein] reductase I: fabI. Alternatively: Decanoyl-[acp] + NADP+ <=> trans-Dec-2-enoyl-[acp] + NADPH + H+ (R04962, EC 1.3.1.10). Catalysed by enoyl-[acyl-carrier protein] reductase I: fabI.
17) Decanoyl-[acp] + Malonyl-[acyl-carrier protein] <=> 3-Oxododecanoyl-[acp]. Decanoyl-[acp] + Malonyl-[acyl-carrier protein] <=> 3-Oxododecanoyl-[acp] + CO2 + Acyl-carrier protein (R04963, EC 2.3.1.41). Catalysed by 3-oxoacyl-[acyl-carrier-protein] synthase I: fabB.
18) 3-Oxododecanoyl-[acp] <=> (3R)-3-Hydroxydodecanoyl-[acyl-carrier protein]. Reaction R04964.
19) (3R)-3-Hydroxydodecanoyl-[acyl-carrier protein] <=> trans-Dodec-2-enoyl-[acp]. (3R)-3-Hydroxydodecanoyl-[acyl-carrier protein] <=> trans-Dodec-2-enoyl-[acp] + H2O (R04965, EC 4.2.1.59). Catalysed by 3-hydroxyacyl-[acyl-carrier protein] dehydratase / trans-2-decenoyl-[acyl-carrier protein] isomerase: fabA; 3-hydroxyacyl-[acyl-carrier-protein] dehydratase: fabZ.
20) trans-Dodec-2-enoyl-[acp] <=> Dodecanoyl-[acyl-carrier protein]. Dodecanoyl-[acyl-carrier protein] + NAD+ <=> trans-Dodec-2-enoyl-[acp] + NADH + H+ (R04724, EC 1.3.1.9). Catalysed by enoyl-[acyl-carrier protein] reductase I: fabI. Alternatively: Dodecanoyl-[acyl-carrier protein] + NADP+ <=> trans-Dodec-2-enoyl-[acp] + NADPH + H+ (R04725, EC 1.3.1.10). Catalysed by enoyl-[acyl-carrier protein] reductase I: fabI.
21) Dodecanoyl-[acyl-carrier protein] + Malonyl-[acyl-carrier protein] <=> 3-Oxotetradecanoyl-[acp]. Dodecanoyl-[acyl-carrier protein] + Malonyl-[acyl-carrier protein] <=> 3-Oxotetradecanoyl-[acp] + CO2 + Acyl-carrier protein (R04726, EC 2.3.1.41). Catalysed by 3-oxoacyl-[acyl-carrier-protein] synthase I: fabB.
22) 3-Oxotetradecanoyl-[acp] <=> (3R)-3-Hydroxytetradecanoyl-[acyl-carrier protein]. Reaction R04566.
23) (3R)-3-Hydroxytetradecanoyl-[acyl-carrier protein] <=> trans-Tetradec-2-enoyl-[acp]. (3R)-3-Hydroxytetradecanoyl-[acyl-carrier protein] <=> trans-Tetradec-2-enoyl-[acp] + H2O (R04568, EC 4.2.1.59). Catalysed by 3-hydroxyacyl-[acyl-carrier protein] dehydratase / trans-2-decenoyl-[acyl-carrier protein] isomerase: fabA; 3-hydroxyacyl-[acyl-carrier-protein] dehydratase: fabZ.
24) trans-Tetradec-2-enoyl-[acp] <=> Tetradecanoyl-[acp]. Tetradecanoyl-[acp] + NAD+ <=> trans-Tetradec-2-enoyl-[acp] + NADH + H+ (R04966, EC 1.3.1.9). Catalysed by enoyl-[acyl-carrier protein] reductase I: fabI. Alternatively: Tetradecanoyl-[acp] + NADP+ <=> trans-Tetradec-2-enoyl-[acp] + NADPH + H+ (R04967, EC 1.3.1.10). Catalysed by enoyl-[acyl-carrier protein] reductase I: fabI.
25) Tetradecanoyl-[acp] + Malonyl-[acyl-carrier protein] <=> 3-Oxohexadecanoyl-[acp]. Tetradecanoyl-[acp] + Malonyl-[acyl-carrier protein] <=> 3-Oxohexadecanoyl-[acp] + CO2 + Acyl-carrier protein (R04968, EC 2.3.1.41). Catalysed by 3-oxoacyl-[acyl-carrier-protein] synthase I: fabB.
26) 3-Oxohexadecanoyl-[acp] <=> (3R)-3-Hydroxypalmitoyl-[acyl-carrier protein]. Reaction R04543.
27) (3R)-3-Hydroxypalmitoyl-[acyl-carrier protein] <=> trans-Hexadec-2-enoyl-[acp]. (3R)-3-Hydroxypalmitoyl-[acyl-carrier protein] <=> trans-Hexadec-2-enoyl-[acp] + H2O (R04544, EC 4.2.1.59). Catalysed by 3-hydroxyacyl-[acyl-carrier protein] dehydratase / trans-2-decenoyl-[acyl-carrier protein] isomerase: fabA; 3-hydroxyacyl-[acyl-carrier-protein] dehydratase: fabZ.
28) trans-Hexadec-2-enoyl-[acp] <=> Hexadecanoyl-[acp]. Hexadecanoyl-[acp] + NAD+ <=> trans-Hexadec-2-enoyl-[acp] + NADH + H+ (R04969, EC 1.3.1.9). Catalysed by enoyl-[acyl-carrier protein] reductase I: fabI. Alternatively: Hexadecanoyl-[acp] + NADP+ <=> trans-Hexadec-2-enoyl-[acp] + NADPH + H+ (R04970, EC 1.3.1.10). Catalysed by enoyl-[acyl-carrier protein] reductase I: fabI.

## Pentose phosphate pathway (Pentose phosphate cycle) (module M00004, complete in this genome)
1) beta-D-Glucose 6-phosphate <=> D-Glucono-1,5-lactone 6-phosphate. beta-D-Glucose 6-phosphate + NADP+ <=> D-Glucono-1,5-lactone 6-phosphate + NADPH + H+ (R02736, EC 1.1.1.363, 1.1.1.49). Catalysed by glucose-6-phosphate 1-dehydrogenase: zwf (LUX29_13355), zwf (LUX29_20925). Alternatively: beta-D-Glucose 6-phosphate + NAD+ <=> D-Glucono-1,5-lactone 6-phosphate + NADH + H+ (R10907, EC 1.1.1.363). Catalysed by glucose-6-phosphate 1-dehydrogenase: zwf.
2) D-Glucono-1,5-lactone 6-phosphate <=> 6-Phospho-D-gluconate. D-Glucono-1,5-lactone 6-phosphate + H2O <=> 6-Phospho-D-gluconate (R02035, EC 3.1.1.31). Catalysed by 6-phosphogluconolactonase: pgl (LUX29_20930).
3) 6-Phospho-D-gluconate <=> D-Ribulose 5-phosphate. 6-Phospho-D-gluconate + NADP+ <=> D-Ribulose 5-phosphate + CO2 + NADPH + H+ (R01528, EC 1.1.1.44). Catalysed by 6-phosphogluconate dehydrogenase: gndA (LUX29_03525), gnd (LUX29_13360). Alternatively: 6-Phospho-D-gluconate + NAD+ <=> D-Ribulose 5-phosphate + CO2 + NADH + H+ (R10221, EC 1.1.1.343). Catalysed by 6-phosphogluconate dehydrogenase: gndA, gnd.
4) D-Ribulose 5-phosphate <=> D-Xylulose 5-phosphate (R01529, EC 5.1.3.1). Catalysed by ribulose-phosphate 3-epimerase: rpe (LUX29_08085).
5) From the product of step 3: D-Ribulose 5-phosphate <=> D-Ribose 5-phosphate. D-Ribose 5-phosphate <=> D-Ribulose 5-phosphate (R01056, EC 5.3.1.6). Catalysed by ribose 5-phosphate isomerase A: rpiA (LUX29_13215), rpiA (LUX29_15905); ribose 5-phosphate isomerase B: rpiB (LUX29_14710).
6) D-Ribose 5-phosphate + D-Xylulose 5-phosphate <=> Sedoheptulose 7-phosphate + D-Glyceraldehyde 3-phosphate. Sedoheptulose 7-phosphate + D-Glyceraldehyde 3-phosphate <=> D-Ribose 5-phosphate + D-Xylulose 5-phosphate (R01641, EC 2.2.1.1). Catalysed by transketolase: tkt (LUX29_07865).
7) Sedoheptulose 7-phosphate + D-Glyceraldehyde 3-phosphate <=> D-Erythrose 4-phosphate + D-Fructose 6-phosphate (R08575, EC 2.2.1.2). Catalysed by transaldolase: tal (LUX29_02405).
8) D-Erythrose 4-phosphate + D-Xylulose 5-phosphate <=> D-Fructose 6-phosphate + D-Glyceraldehyde 3-phosphate. D-Fructose 6-phosphate + D-Glyceraldehyde 3-phosphate <=> D-Erythrose 4-phosphate + D-Xylulose 5-phosphate (R01067, EC 2.2.1.1). Catalysed by transketolase: tkt.
9) D-Fructose 6-phosphate <=> alpha-D-Glucose 6-phosphate. alpha-D-Glucose 6-phosphate <=> D-Fructose 6-phosphate (R13199, EC 5.3.1.9). Catalysed by glucose-6-phosphate isomerase: pgi (LUX29_07770).
10) alpha-D-Glucose 6-phosphate <=> beta-D-Glucose 6-phosphate (R02739, EC 5.3.1.9). Catalysed by glucose-6-phosphate isomerase: pgi.

## Valine/isoleucine biosynthesis, pyruvate => valine / 2-oxobutanoate => isoleucine (module M00019, complete in this genome)
1) Pyruvate <=> (S)-2-Acetolactate. (S)-2-Acetolactate + CO2 <=> 2 Pyruvate (R00226, EC 2.2.1.6). Catalysed by acetolactate synthase I/II/III large subunit: LUX29_03310, LUX29_09940, LUX29_18940; acetolactate synthase I/III small subunit: ilvN (LUX29_18935).
2) (S)-2-Acetolactate <=> 3-Hydroxy-3-methyl-2-oxobutanoic acid (R05071, EC 1.1.1.86). Catalysed by ketol-acid reductoisomerase: ilvC (LUX29_18910).
3) 3-Hydroxy-3-methyl-2-oxobutanoic acid => (R)-2,3-Dihydroxy-3-methylbutanoate. (R)-2,3-Dihydroxy-3-methylbutanoate + NADP+ <=> 3-Hydroxy-3-methyl-2-oxobutanoic acid + NADPH + H+ (R04440, EC 1.1.1.86). Catalysed by ketol-acid reductoisomerase: ilvC.
- Alternative to steps 2-3: (S)-2-Acetolactate => (R)-2,3-Dihydroxy-3-methylbutanoate. (R)-2,3-Dihydroxy-3-methylbutanoate + NADP+ <=> (S)-2-Acetolactate + NADPH + H+ (R04439, EC 1.1.1.86). Catalysed by ketol-acid reductoisomerase: ilvC.
4) (R)-2,3-Dihydroxy-3-methylbutanoate <=> 3-Methyl-2-oxobutanoic acid. (R)-2,3-Dihydroxy-3-methylbutanoate <=> 3-Methyl-2-oxobutanoic acid + H2O (R04441, EC 4.2.1.9). Catalysed by dihydroxy-acid dehydratase: ilvD (LUX29_16220).
5) 3-Methyl-2-oxobutanoic acid <=> L-Valine. L-Valine + 2-Oxoglutarate <=> 3-Methyl-2-oxobutanoic acid + L-Glutamate (R01214, EC 2.6.1.42). Catalysed by branched-chain amino acid aminotransferase: LUX29_08360.
6) New starting compound: 2-Oxobutanoate <=> (S)-2-Aceto-2-hydroxybutanoate. Pyruvate + 2-Oxobutanoate <=> (S)-2-Aceto-2-hydroxybutanoate + CO2 (R08648, EC 2.2.1.6). Catalysed by acetolactate synthase I/II/III large subunit: LUX29_03310, LUX29_09940, LUX29_18940; acetolactate synthase I/III small subunit: ilvN.
7) (S)-2-Aceto-2-hydroxybutanoate <=> (R)-3-Hydroxy-3-methyl-2-oxopentanoate (R05069, EC 1.1.1.86). Catalysed by ketol-acid reductoisomerase: ilvC.
8) (R)-3-Hydroxy-3-methyl-2-oxopentanoate => (R)-2,3-Dihydroxy-3-methylpentanoate. (R)-2,3-Dihydroxy-3-methylpentanoate + NADP+ <=> (R)-3-Hydroxy-3-methyl-2-oxopentanoate + NADPH + H+ (R05068, EC 1.1.1.86). Catalysed by ketol-acid reductoisomerase: ilvC.
9) (R)-2,3-Dihydroxy-3-methylpentanoate <=> (S)-3-Methyl-2-oxopentanoic acid. (R)-2,3-Dihydroxy-3-methylpentanoate <=> (S)-3-Methyl-2-oxopentanoic acid + H2O (R05070, EC 4.2.1.9). Catalysed by dihydroxy-acid dehydratase: ilvD.
10) (S)-3-Methyl-2-oxopentanoic acid <=> L-Isoleucine. L-Isoleucine + 2-Oxoglutarate <=> (S)-3-Methyl-2-oxopentanoic acid + L-Glutamate (R02199, EC 2.6.1.42). Catalysed by branched-chain amino acid aminotransferase: LUX29_08360.

## Histidine biosynthesis, PRPP => histidine (module M00026, complete in this genome)
1) 5-Phospho-alpha-D-ribose 1-diphosphate <=> 1-(5-Phospho-D-ribosyl)-ATP. 1-(5-Phospho-D-ribosyl)-ATP + Diphosphate <=> ATP + 5-Phospho-alpha-D-ribose 1-diphosphate (R01071, EC 2.4.2.17). Catalysed by ATP phosphoribosyltransferase: hisG (LUX29_07570); ATP phosphoribosyltransferase regulatory subunit: LUX29_07565.
2) 1-(5-Phospho-D-ribosyl)-ATP <=> Phosphoribosyl-AMP. Reaction R04035.
3) Phosphoribosyl-AMP <=> 5-(5-Phospho-D-ribosylaminoformimino)-1-(5-phosphoribosyl)-imidazole-4-carboxamide. Phosphoribosyl-AMP + H2O <=> 5-(5-Phospho-D-ribosylaminoformimino)-1-(5-phosphoribosyl)-imidazole-4-carboxamide (R04037, EC 3.5.4.19). Catalysed by phosphoribosyl-AMP cyclohydrolase: hisI (LUX29_16350).
4) 5-(5-Phospho-D-ribosylaminoformimino)-1-(5-phosphoribosyl)-imidazole-4-carboxamide <=> N-(5'-Phospho-D-1'-ribulosylformimino)-5-amino-1-(5''-phospho-D-ribosyl)-4-imidazolecarboxamide (R04640, EC 5.3.1.16). Catalysed by phosphoribosylformimino-5-aminoimidazole carboxamide ribotide isomerase: hisA (LUX29_02360), LUX29_06515.
5) N-(5'-Phospho-D-1'-ribulosylformimino)-5-amino-1-(5''-phospho-D-ribosyl)-4-imidazolecarboxamide <=> D-erythro-1-(Imidazol-4-yl)glycerol 3-phosphate. N-(5'-Phospho-D-1'-ribulosylformimino)-5-amino-1-(5''-phospho-D-ribosyl)-4-imidazolecarboxamide + L-Glutamine <=> D-erythro-1-(Imidazol-4-yl)glycerol 3-phosphate + 1-(5'-Phosphoribosyl)-5-amino-4-imidazolecarboxamide + L-Glutamate (R04558, EC 4.3.2.10). Catalysed by imidazole glycerol-phosphate synthase subunit HisF: hisF (LUX29_02365); imidazole glycerol-phosphate synthase subunit HisH: hisH (LUX29_02355).
6) D-erythro-1-(Imidazol-4-yl)glycerol 3-phosphate <=> 3-(Imidazol-4-yl)-2-oxopropyl phosphate. D-erythro-1-(Imidazol-4-yl)glycerol 3-phosphate <=> 3-(Imidazol-4-yl)-2-oxopropyl phosphate + H2O (R03457, EC 4.2.1.19). Catalysed by imidazoleglycerol-phosphate dehydratase: hisB (LUX29_02345).
7) 3-(Imidazol-4-yl)-2-oxopropyl phosphate <=> L-Histidinol phosphate. L-Histidinol phosphate + 2-Oxoglutarate <=> 3-(Imidazol-4-yl)-2-oxopropyl phosphate + L-Glutamate (R03243, EC 2.6.1.9). Catalysed by histidinol-phosphate aminotransferase: LUX29_04780.
8) L-Histidinol phosphate <=> L-Histidinol. L-Histidinol phosphate + H2O <=> L-Histidinol + Orthophosphate (R03013, EC 3.1.3.15). Catalysed by histidinol-phosphatase: hisN (LUX29_09895), hisN (LUX29_10130).
9) L-Histidinol <=> L-Histidinal. L-Histidinol + NAD+ <=> L-Histidinal + NADH + H+ (R03012, EC 1.1.1.23). Catalysed by histidinol dehydrogenase: hisD (LUX29_18270), hisD (LUX29_20990).
10) L-Histidinal <=> L-Histidine. L-Histidinal + H2O + NAD+ <=> L-Histidine + NADH + H+ (R01163, EC 1.1.1.23). Catalysed by histidinol dehydrogenase: hisD.

## De novo purine biosynthesis, PRPP + glutamine => IMP (module M00048, complete in this genome)
1) 5-Phospho-alpha-D-ribose 1-diphosphate + L-Glutamine <=> 5-Phosphoribosylamine. 5-Phosphoribosylamine + Diphosphate + L-Glutamate <=> L-Glutamine + 5-Phospho-alpha-D-ribose 1-diphosphate + H2O (R01072, EC 2.4.2.14). Catalysed by amidophosphoribosyltransferase: purF (LUX29_15565).
2) 5-Phosphoribosylamine <=> 5'-Phosphoribosylglycinamide. ATP + 5-Phosphoribosylamine + Glycine <=> ADP + Orthophosphate + 5'-Phosphoribosylglycinamide (R04144, EC 6.3.4.13). Catalysed by phosphoribosylamine---glycine ligase: purD (LUX29_09225).
3) 5'-Phosphoribosylglycinamide <=> 5'-Phosphoribosyl-N-formylglycinamide. 10-Formyltetrahydrofolate + 5'-Phosphoribosylglycinamide <=> Tetrahydrofolate + 5'-Phosphoribosyl-N-formylglycinamide (R04325, EC 2.1.2.2). Catalysed by phosphoribosylglycinamide formyltransferase 1: purN (LUX29_11560).
4) 5'-Phosphoribosyl-N-formylglycinamide <=> 2-(Formamido)-N1-(5'-phosphoribosyl)acetamidine. ATP + 5'-Phosphoribosyl-N-formylglycinamide + L-Glutamine + H2O <=> ADP + Orthophosphate + 2-(Formamido)-N1-(5'-phosphoribosyl)acetamidine + L-Glutamate (R04463, EC 6.3.5.3). Catalysed by phosphoribosylformylglycinamidine synthase subunit PurS: purS (LUX29_17325); phosphoribosylformylglycinamidine synthase subunit PurQ / glutaminase: purQ (LUX29_17330); phosphoribosylformylglycinamidine synthase subunit PurL: purL (LUX29_17345).
5) 2-(Formamido)-N1-(5'-phosphoribosyl)acetamidine <=> Aminoimidazole ribotide. ATP + 2-(Formamido)-N1-(5'-phosphoribosyl)acetamidine <=> ADP + Orthophosphate + Aminoimidazole ribotide (R04208, EC 6.3.3.1). Catalysed by phosphoribosylformylglycinamidine cyclo-ligase: purM (LUX29_11565).
6) Aminoimidazole ribotide <=> 5-Carboxyamino-1-(5-phospho-D-ribosyl)imidazole. Reaction R07404.
7) 5-Carboxyamino-1-(5-phospho-D-ribosyl)imidazole <=> 1-(5-Phospho-D-ribosyl)-5-amino-4-imidazolecarboxylate (R07405, EC 5.4.99.18). Catalysed by 5-(carboxyamino)imidazole ribonucleotide mutase: purE (LUX29_08945).
8) 1-(5-Phospho-D-ribosyl)-5-amino-4-imidazolecarboxylate <=> 1-(5'-Phosphoribosyl)-5-amino-4-(N-succinocarboxamide)-imidazole. Reaction R04591.
9) 1-(5'-Phosphoribosyl)-5-amino-4-(N-succinocarboxamide)-imidazole <=> 1-(5'-Phosphoribosyl)-5-amino-4-imidazolecarboxamide. 1-(5'-Phosphoribosyl)-5-amino-4-(N-succinocarboxamide)-imidazole <=> Fumarate + 1-(5'-Phosphoribosyl)-5-amino-4-imidazolecarboxamide (R04559, EC 4.3.2.2). Catalysed by adenylosuccinate lyase: purB (LUX29_17290).
10) 1-(5'-Phosphoribosyl)-5-amino-4-imidazolecarboxamide <=> 1-(5'-Phosphoribosyl)-5-formamido-4-imidazolecarboxamide. 10-Formyltetrahydrofolate + 1-(5'-Phosphoribosyl)-5-amino-4-imidazolecarboxamide <=> Tetrahydrofolate + 1-(5'-Phosphoribosyl)-5-formamido-4-imidazolecarboxamide (R04560, EC 2.1.2.3). Catalysed by phosphoribosylaminoimidazolecarboxamide formyltransferase / IMP cyclohydrolase: purH (LUX29_02790).
11) 1-(5'-Phosphoribosyl)-5-formamido-4-imidazolecarboxamide <=> IMP. IMP + H2O <=> 1-(5'-Phosphoribosyl)-5-formamido-4-imidazolecarboxamide (R01127, EC 3.5.4.10). Catalysed by phosphoribosylaminoimidazolecarboxamide formyltransferase / IMP cyclohydrolase: purH.

## PreQ1 biosynthesis, GTP => 7-Aminomethyl-7-deazaguanine (module M00988, complete in this genome)
1) GTP <=> Formamidopyrimidine nucleoside triphosphate. GTP + H2O <=> Formamidopyrimidine nucleoside triphosphate (R00428, EC 3.5.4.16). Catalysed by GTP cyclohydrolase IA: folE (LUX29_16345).
2) Formamidopyrimidine nucleoside triphosphate <=> 2,5-Diaminopyrimidine nucleoside triphosphate. Formamidopyrimidine nucleoside triphosphate + H2O <=> 2,5-Diaminopyrimidine nucleoside triphosphate + Formate (R05046, EC 3.5.4.16). Catalysed by GTP cyclohydrolase IA: folE.
3) 2,5-Diaminopyrimidine nucleoside triphosphate <=> 2,5-Diamino-6-(5'-triphosphoryl-3',4'-trihydroxy-2'-oxopentyl)-amino-4-oxopyrimidine (R05048, EC 3.5.4.16). Catalysed by GTP cyclohydrolase IA: folE.
4) 2,5-Diamino-6-(5'-triphosphoryl-3',4'-trihydroxy-2'-oxopentyl)-amino-4-oxopyrimidine <=> 7,8-Dihydroneopterin 3'-triphosphate. 7,8-Dihydroneopterin 3'-triphosphate + H2O <=> 2,5-Diamino-6-(5'-triphosphoryl-3',4'-trihydroxy-2'-oxopentyl)-amino-4-oxopyrimidine (R04639, EC 3.5.4.16). Catalysed by GTP cyclohydrolase IA: folE.
5) 7,8-Dihydroneopterin 3'-triphosphate <=> 6-Carboxy-5,6,7,8-tetrahydropterin. 7,8-Dihydroneopterin 3'-triphosphate + H2O <=> 6-Carboxy-5,6,7,8-tetrahydropterin + Acetaldehyde + Triphosphate (R09959, EC 4.1.2.50). Catalysed by 6-pyruvoyltetrahydropterin/6-carboxytetrahydropterin synthase: queD (LUX29_10275).
6) 6-Carboxy-5,6,7,8-tetrahydropterin <=> 7-Carboxy-7-carbaguanine. 6-Carboxy-5,6,7,8-tetrahydropterin <=> 7-Carboxy-7-carbaguanine + Ammonia (R10002, EC 4.3.99.3). Catalysed by 7-carboxy-7-deazaguanine synthase: queE (LUX29_10280).
7) 7-Carboxy-7-carbaguanine <=> 7-Cyano-7-carbaguanine. 2 ATP + Ammonia + 7-Carboxy-7-carbaguanine <=> 2 AMP + 2 Diphosphate + 7-Cyano-7-carbaguanine (R09978, EC 6.3.4.20). Catalysed by 7-cyano-7-deazaguanine synthase: queC (LUX29_10270).
8) 7-Cyano-7-carbaguanine <=> 7-Aminomethyl-7-carbaguanine. 7-Aminomethyl-7-carbaguanine + 2 NADP+ <=> 7-Cyano-7-carbaguanine + 2 NADPH + 2 H+ (R07605, EC 1.7.1.13). Catalysed by 7-cyano-7-deazaguanine reductase: queF (LUX29_14565).

## Citrate cycle, first carbon oxidation, oxaloacetate => 2-oxoglutarate (module M00010, complete in this genome)
1) Oxaloacetate + Acetyl-CoA <=> Citrate. Citrate + CoA <=> Acetyl-CoA + H2O + Oxaloacetate (R00351, EC 2.3.3.1). Catalysed by citrate synthase: gltA (LUX29_14960).
2) Citrate <=> Isocitrate. Citrate <=> cis-Aconitate + H2O (R01325, EC 4.2.1.3). Catalysed by aconitate hydratase A / 2-methylisocitrate dehydratase: acnA (LUX29_05290). Then: Isocitrate <=> cis-Aconitate + H2O (R01900, EC 4.2.1.3). Catalysed by aconitate hydratase A / 2-methylisocitrate dehydratase: acnA. Alternatively: Citrate <=> Isocitrate (R01324, EC 4.2.1.3). Catalysed by aconitate hydratase A / 2-methylisocitrate dehydratase: acnA.
3) Isocitrate <=> 2-Oxoglutarate. Isocitrate + NADP+ <=> Oxalosuccinate + NADPH + H+ (R01899, EC 1.1.1.42). Catalysed by isocitrate dehydrogenase: LUX29_17400. Then: Oxalosuccinate <=> 2-Oxoglutarate + CO2 (R00268, EC 1.1.1.42). Catalysed by isocitrate dehydrogenase: LUX29_17400. Alternatively: Isocitrate + NADP+ <=> 2-Oxoglutarate + CO2 + NADPH + H+ (R00267, EC 1.1.1.42). Catalysed by isocitrate dehydrogenase: LUX29_17400.

## UDP-MurNAc biosynthesis, Fru-6P => UDP-MurNAc (module M00995, complete in this genome)
1) D-Fructose 6-phosphate <=> D-Glucosamine 6-phosphate. L-Glutamine + D-Fructose 6-phosphate <=> L-Glutamate + D-Glucosamine 6-phosphate (R00768, EC 2.6.1.16). Catalysed by glutamine---fructose-6-phosphate transaminase (isomerizing): glmS (LUX29_11965), LUX29_13975.
2) D-Glucosamine 6-phosphate <=> alpha-D-Glucosamine 1-phosphate. alpha-D-Glucosamine 1-phosphate <=> D-Glucosamine 6-phosphate (R02060, EC 5.4.2.10). Catalysed by phosphoglucosamine mutase: glmM (LUX29_18600).
3) alpha-D-Glucosamine 1-phosphate <=> N-Acetyl-alpha-D-glucosamine 1-phosphate. Acetyl-CoA + alpha-D-Glucosamine 1-phosphate <=> CoA + N-Acetyl-alpha-D-glucosamine 1-phosphate (R05332, EC 2.3.1.157). Catalysed by bifunctional UDP-N-acetylglucosamine pyrophosphorylase / glucosamine-1-phosphate N-acetyltransferase: glmU (LUX29_11960).
4) N-Acetyl-alpha-D-glucosamine 1-phosphate <=> UDP-N-acetyl-alpha-D-glucosamine. UTP + N-Acetyl-alpha-D-glucosamine 1-phosphate <=> Diphosphate + UDP-N-acetyl-alpha-D-glucosamine (R00416, EC 2.7.7.23). Catalysed by bifunctional UDP-N-acetylglucosamine pyrophosphorylase / glucosamine-1-phosphate N-acetyltransferase: glmU.
5) UDP-N-acetyl-alpha-D-glucosamine <=> UDP-N-acetyl-3-(1-carboxyvinyl)-D-glucosamine. Phosphoenolpyruvate + UDP-N-acetyl-alpha-D-glucosamine <=> UDP-N-acetyl-3-(1-carboxyvinyl)-D-glucosamine + Orthophosphate (R00660, EC 2.5.1.7). Catalysed by UDP-N-acetylglucosamine 1-carboxyvinyltransferase: murA (LUX29_22035).
6) UDP-N-acetyl-3-(1-carboxyvinyl)-D-glucosamine <=> UDP-N-acetylmuramate. UDP-N-acetylmuramate + NAD+ <=> UDP-N-acetyl-3-(1-carboxyvinyl)-D-glucosamine + NADH + H+ (R03191, EC 1.3.1.98). Catalysed by UDP-N-acetylmuramate dehydrogenase: murB (LUX29_10570). Alternatively: UDP-N-acetylmuramate + NADP+ <=> UDP-N-acetyl-3-(1-carboxyvinyl)-D-glucosamine + NADPH + H+ (R03192, EC 1.3.1.98). Catalysed by UDP-N-acetylmuramate dehydrogenase: murB.

## Pyrimidine degradation, uracil => beta-alanine, thymine => 3-aminoisobutanoate (module M00046, complete in this genome)
1) Uracil <=> 5,6-Dihydrouracil. 5,6-Dihydrouracil + NAD+ <=> Uracil + NADH + H+ (R00977, EC 1.3.1.1). Catalysed by dihydropyrimidine dehydrogenase (NAD+) subunit PreA: preA (LUX29_08440).
2) 5,6-Dihydrouracil <=> 3-Ureidopropionate. 5,6-Dihydrouracil + H2O <=> 3-Ureidopropionate (R02269, EC 3.5.2.2). Catalysed by dihydropyrimidinase: hydA (LUX29_01470), hydA (LUX29_07515), hydA (LUX29_08455).
3) 3-Ureidopropionate <=> beta-Alanine. 3-Ureidopropionate + H2O <=> beta-Alanine + CO2 + Ammonia (R00905, EC 3.5.1.6). Catalysed by beta-ureidopropionase / N-carbamoyl-L-amino-acid hydrolase: LUX29_04160.
4) New starting compound: Thymine <=> (R)-5,6-Dihydrothymine. (R)-5,6-Dihydrothymine + NAD+ <=> Thymine + NADH + H+ (R11026, EC 1.3.1.1). Catalysed by dihydropyrimidine dehydrogenase (NAD+) subunit PreA: preA.
5) (R)-5,6-Dihydrothymine <=> (R)-3-Ureidoisobutyrate. (R)-5,6-Dihydrothymine + H2O <=> (R)-3-Ureidoisobutyrate (R03055, EC 3.5.2.2). Catalysed by dihydropyrimidinase: hydA.
6) (R)-3-Ureidoisobutyrate <=> (R)-3-Amino-2-methylpropanoate. (R)-3-Ureidoisobutyrate + H2O <=> (R)-3-Amino-2-methylpropanoate + CO2 + Ammonia (R04666, EC 3.5.1.6). Catalysed by beta-ureidopropionase / N-carbamoyl-L-amino-acid hydrolase: LUX29_04160.

## Glyoxylate cycle (module M00012, complete in this genome)
1) Acetyl-CoA + Oxaloacetate <=> Citrate. Reaction R00351 (gltA), as in step 1 of module M00010.
2) Citrate <=> cis-Aconitate. Reaction R01325 (acnA), as in step 2 of module M00010.
3) cis-Aconitate <=> Isocitrate. Reaction R01900 (acnA), as in step 2 of module M00010.
4) Isocitrate <=> Glyoxylate. Isocitrate <=> Succinate + Glyoxylate (R00479, EC 4.1.3.1). Catalysed by isocitrate/methylisocitrate lyase: aceA (LUX29_07190).
5) Acetyl-CoA + Glyoxylate <=> (S)-Malate. (S)-Malate + CoA <=> Acetyl-CoA + H2O + Glyoxylate (R00472, EC 2.3.3.9). Catalysed by malate synthase: LUX29_02205.
6) (S)-Malate <=> Oxaloacetate. (S)-Malate + NAD+ <=> Oxaloacetate + NADH + H+ (R00342, EC 1.1.1.37). Catalysed by malate dehydrogenase: mdh (LUX29_02825).

## Gluconeogenesis, oxaloacetate => fructose-6P (module M00003, complete in this genome)
1) Oxaloacetate <=> Phosphoenolpyruvate. Reaction R00431 or R00726 or R00341.
2) Phosphoenolpyruvate <=> 2-Phospho-D-glycerate. 2-Phospho-D-glycerate <=> Phosphoenolpyruvate + H2O (R00658, EC 4.2.1.11). Catalysed by enolase 1/2/3: eno (LUX29_14890).
3) 2-Phospho-D-glycerate <=> 3-Phospho-D-glycerate (R01518, EC 5.4.2.11). Catalysed by 2,3-bisphosphoglycerate-dependent phosphoglycerate mutase: LUX29_21955.
4) 3-Phospho-D-glycerate <=> 3-Phospho-D-glyceroyl phosphate. Reaction R01512.
5) 3-Phospho-D-glyceroyl phosphate <=> D-Glyceraldehyde 3-phosphate. D-Glyceraldehyde 3-phosphate + Orthophosphate + NAD+ <=> 3-Phospho-D-glyceroyl phosphate + NADH + H+ (R01061, EC 1.2.1.12). Catalysed by glyceraldehyde 3-phosphate dehydrogenase (phosphorylating): gap (LUX29_18705).
6) D-Glyceraldehyde 3-phosphate <=> Glycerone phosphate (R01015, EC 5.3.1.1). Catalysed by triosephosphate isomerase (TIM): tpiA (LUX29_14915).
7) Glycerone phosphate + D-Glyceraldehyde 3-phosphate <=> D-Fructose 1,6-bisphosphate. D-Fructose 1,6-bisphosphate <=> Glycerone phosphate + D-Glyceraldehyde 3-phosphate (R01068, EC 4.1.2.13). Catalysed by fructose-bisphosphate aldolase, class II: fba (LUX29_08105), fba (LUX29_14555); fructose-bisphosphate aldolase, class I: LUX29_08270.
8) D-Fructose 1,6-bisphosphate <=> D-Fructose 6-phosphate. D-Fructose 1,6-bisphosphate + H2O <=> D-Fructose 6-phosphate + Orthophosphate (R00762, EC 3.1.3.11). Catalysed by fructose-1,6-bisphosphatase I: LUX29_07860; fructose-1,6-bisphosphatase II / sedoheptulose-1,7-bisphosphatase: glpX (LUX29_17135).
